# Cardiolipin Biosynthesis CL(18:2(9Z,12Z)/22:6(4Z,7Z,10Z,13Z,16Z,19Z)/22:5(4Z,7Z,10Z,13Z,16Z)/22:5(7Z,10Z,13Z,16Z,19Z)) (SMP0029545, PW030422)

Organism: Homo sapiens
Category: Metabolite Pathway / Metabolic

## Summary
Cardiolipin (CL) is an important component of the inner mitochondrial membrane where it constitutes about 20% of the total lipid composition. It is essential for the optimal function of numerous enzymes that are involved in mitochondrial energy metabolism. (Wikipedia) Cardiolipin biosynthesis occurs mainly in the mitochondria, but there also exists an alternative synthesis route for CDP-diacylglycerol that takes place in the endoplasmic reticulum. This second route may supplement this pathway. All membrane-localized enzymes are coloured dark green in the image. First, dihydroxyacetone phosphate (or glycerone phosphate) from glycolysis is used by the cytosolic enzyme glycerol-3-phosphate dehydrogenase [NAD(+)] to synthesize sn-glycerol 3-phosphate. Second, the mitochondrial outer membrane enzyme glycerol-3-phosphate acyltransferase esterifies an acyl-group to the sn-1 position of sn-glycerol 3-phosphate to form 1-acyl-sn-glycerol 3-phosphate (lysophosphatidic acid or LPA). Third, the enzyme 1-acyl-sn-glycerol-3-phosphate acyltransferase converts LPA into phosphatidic acid (PA or 1,2-diacyl-sn-glycerol 3-phosphate) by esterifying an acyl-group to the sn-2 position of the glycerol backbone. PA is then transferred to the inner mitochondrial membrane to continue cardiolipin synthesis. Fourth, magnesium-dependent phosphatidate cytidylyltransferase catalyzes the conversion of PA into CDP-diacylglycerol. Fifth, CDP-diacylglycerol--glycerol-3-phosphate 3-phosphatidyltransferase synthesizes phosphatidylglycerophosphate (PGP). Sixth, phosphatidylglycerophosphatase and protein-tyrosine phosphatase dephosphorylates PGP to form phosphatidylglycerol (PG). Last, cardiolipin synthase catalyzes the synthesis of cardiolipin by transferring a phosphatidyl group from a second CDP-diacylglycerol to PG. It requires a divalent metal cation cofactor.

## Proteins
Phosphatidate cytidylyltransferase 2 (CDS2, O95674); Cardiolipin synthase (CRLS1, Q9UJA2); CDP-diacylglycerol--glycerol-3-phosphate 3-phosphatidyltransferase, mitochondrial (PGS1, Q32NB8); Glycerol-3-phosphate acyltransferase 1, mitochondrial (GPAM, Q9HCL2); Glycerol-3-phosphate dehydrogenase [NAD(+)], cytoplasmic (GPD1, P21695); Phosphatidylglycerophosphatase and protein-tyrosine phosphatase 1 (PTPMT1, Q8WUK0); 1-acyl-sn-glycerol-3-phosphate acyltransferase epsilon (AGPAT5, Q9NUQ2)

## Metabolites
CDP-DG(18:2(9Z,12Z)/22:6(4Z,7Z,10Z,13Z,16Z,19Z)); CDP-DG(22:5(4Z,7Z,10Z,13Z,16Z)/22:5(7Z,10Z,13Z,16Z,19Z)); CL(18:2(9Z,12Z)/22:6(4Z,7Z,10Z,13Z,16Z,19Z)/22:5(4Z,7Z,10Z,13Z,16Z)/22:5(7Z,10Z,13Z,16Z,19Z)); Coenzyme A; Cytidine monophosphate; Cytidine triphosphate; Dihydroxyacetone phosphate; Docosahexaenoyl-CoA; Glycerol 3-phosphate; Hydrogen Ion; LPA(18:2(9Z,12Z)/0:0); Linoleoyl-CoA; NAD; NADH; PA(18:2(9Z,12Z)/22:6(4Z,7Z,10Z,13Z,16Z,19Z)); PG(18:2(9Z,12Z)/22:6(4Z,7Z,10Z,13Z,16Z,19Z)); PGP(18:2(9Z,12Z)/22:6(4Z,7Z,10Z,13Z,16Z,19Z)); Phosphate; Pyrophosphate; Water

## Reactions and transport
1. NADH + Dihydroxyacetone phosphate + Hydrogen Ion => NAD + Glycerol 3-phosphate; catalyst: Glycerol-3-phosphate dehydrogenase [NAD(+)], cytoplasmic (GPD1)
2. Linoleoyl-CoA + Glycerol 3-phosphate => Coenzyme A + LPA(18:2(9Z,12Z)/0:0); catalyst: Glycerol-3-phosphate acyltransferase 1, mitochondrial (GPAM)
3. Docosahexaenoyl-CoA + LPA(18:2(9Z,12Z)/0:0) => Coenzyme A + PA(18:2(9Z,12Z)/22:6(4Z,7Z,10Z,13Z,16Z,19Z)); catalyst: 1-acyl-sn-glycerol-3-phosphate acyltransferase epsilon (AGPAT5)
4. Cytidine triphosphate + PA(18:2(9Z,12Z)/22:6(4Z,7Z,10Z,13Z,16Z,19Z)) => CDP-DG(18:2(9Z,12Z)/22:6(4Z,7Z,10Z,13Z,16Z,19Z)) + Pyrophosphate; catalyst: Phosphatidate cytidylyltransferase 2 (CDS2); EC 2.7.7.41
5. CDP-DG(18:2(9Z,12Z)/22:6(4Z,7Z,10Z,13Z,16Z,19Z)) + Glycerol 3-phosphate => Cytidine monophosphate + PGP(18:2(9Z,12Z)/22:6(4Z,7Z,10Z,13Z,16Z,19Z)); catalyst: CDP-diacylglycerol--glycerol-3-phosphate 3-phosphatidyltransferase, mitochondrial (PGS1); EC 2.7.8.5
6. Water + PGP(18:2(9Z,12Z)/22:6(4Z,7Z,10Z,13Z,16Z,19Z)) => PG(18:2(9Z,12Z)/22:6(4Z,7Z,10Z,13Z,16Z,19Z)) + Phosphate; catalyst: Phosphatidylglycerophosphatase and protein-tyrosine phosphatase 1 (PTPMT1)
7. PG(18:2(9Z,12Z)/22:6(4Z,7Z,10Z,13Z,16Z,19Z)) + CDP-DG(22:5(4Z,7Z,10Z,13Z,16Z)/22:5(7Z,10Z,13Z,16Z,19Z)) => Cytidine monophosphate + CL(18:2(9Z,12Z)/22:6(4Z,7Z,10Z,13Z,16Z,19Z)/22:5(4Z,7Z,10Z,13Z,16Z)/22:5(7Z,10Z,13Z,16Z,19Z)); catalyst: Cardiolipin synthase (CRLS1)

## Linked pathways
Glycolysis via Dihydroxyacetone phosphate

## References
PMID 16678169, PMID 21173190, PMID 22409430, PMID 18238778, PMID 16460752, PMID 24549054, PMID 7772607, PMID 14702039, PMID 17974005